One subsystem of EMBL GEMs Lactobacillus crispatus ST1, a genome-scale metabolic model of Lactobacillus crispatus ST1: 59 reactions and 41 genes.
The model file names no subsystems; reactions are grouped by the subsystem or pathway that their identifiers have in BiGG, VMH, KEGG or MetaCyc, so a group may be only a fragment of its pathway.

1. S-adenosylmethione:2-demthylmenaquinole methyltransferase (menaquinone 8), EC 2.1.1.163
   2-Demethylmenaquinol 8 + S-Adenosyl-L-methionine → S-Adenosyl-L-homocysteine + H+ + Menaquinol 8  (cytosol)
   Genes: WP_013086414.1 or WP_013086866.1

2. 3,4-Dihydroxy-2-butanone-4-phosphate synthase, EC 4.1.99.12
   D-Ribulose 5-phosphate → 3,4-dihydroxy-2-butanone 4-phosphate + Formate + H+  (cytosol)
   Genes: WP_013086229.1

3. Riboflavin synthase, EC 2.5.1.78
   4-(1-D-Ribitylamino)-5-aminouracil + 3,4-dihydroxy-2-butanone 4-phosphate → 6,7-Dimethyl-8-(1-D-ribityl)lumazine + 2 H2O + Phosphate  (cytosol)
   Genes: ribH [WP_005722846_1] or E6A57_RS04730 [WP_005727565_1] or (ribH [WP_005722846_1] and E6A57_RS04730 [WP_005727565_1])

4. Riboflavin synthase, EC 2.5.1.9
   2 6,7-Dimethyl-8-(1-D-ribityl)lumazine → 4-(1-D-Ribitylamino)-5-aminouracil + Riboflavin  (cytosol)
   Genes: ribH [WP_005722846_1] or (ribH [WP_005722846_1] and E6A57_RS04730 [WP_005727565_1])

5. Flavin reductase (NAD), EC 1.5.1.41
   H+ + NADH + Riboflavin → NAD+ + Reduced riboflavin  (cytosol)
   Genes: WP_013086613.1

6. Riboflavin kinase, EC 2.7.1.26
   ATP + Riboflavin → ADP + FMN + H+  (cytosol)
   Genes: WP_013086489.1

7. FMN adenylyltransferase, EC 2.7.7.2
   ATP + FMN + H+ → FAD + Diphosphate  (cytosol)
   Genes: WP_013086489.1

8. Dihydrofolate synthase, EC 6.3.2.17
   ATP + Dihydropteroate + L-Glutamate → ADP + 7,8-Dihydrofolate + H+ + Phosphate  (cytosol)
   Genes: WP_013086145.1

9. Dihydrofolate reductase, EC 1.5.1.3
   7,8-Dihydrofolate + H+ + NADPH ⇌ NADP+ + 5,6,7,8-Tetrahydrofolate  (cytosol)
   Genes: WP_013086254.1

10. Glutathione oxidoreductase, EC 1.8.1.7
   Oxidized glutathione + H+ + NADPH ⇌ 2 Reduced glutathione + NADP+  (cytosol)

11. GTP cyclohydrolase I, EC 3.5.4.16
   GTP + H2O → 2-Amino-4-hydroxy-6-(erythro-1,2,3-trihydroxypropyl)dihydropteridine triphosphate + Formate + H+  (cytosol)

12. Dihydroneopterin triphosphate pyrophosphatase, EC 3.6.1.67
   2-Amino-4-hydroxy-6-(erythro-1,2,3-trihydroxypropyl)dihydropteridine triphosphate + H2O → Dihydroneopterin monophosphate + H+ + Diphosphate  (cytosol)
   Genes: E6A57_RS06005 [WP_005719714_1] or WP_013086331.1 or WP_013086445.1

13. Dihydroneopterin monophosphate dephosphorylase, EC 3.6.1.-
   Dihydroneopterin monophosphate + H2O → Dihydroneopterin + Phosphate  (cytosol)
   Genes: WP_013086331.1 or WP_013086445.1

14. GTP cyclohydrolase II (25drapp), EC 3.5.4.25
   GTP + 3 H2O → 2,5-Diamino-6-(ribosylamino)-4-(3H)-pyrimidinone 5'-phosphate + Formate + 2 H+ + Diphosphate  (cytosol)
   Genes: WP_013086229.1

15. Diaminohydroxyphosphoribosylaminopryrimidine deaminase (25drapp), EC 3.5.4.26
   2,5-Diamino-6-(ribosylamino)-4-(3H)-pyrimidinone 5'-phosphate + H+ + H2O → 5-Amino-6-(5'-phosphoribosylamino)uracil + Ammonium  (cytosol)

16. 5-amino-6-(5-phosphoribosylamino)uracil reductase, EC 1.1.1.193
   5-Amino-6-(5'-phosphoribosylamino)uracil + H+ + NADPH → 5-Amino-6-(5'-phosphoribitylamino)uracil + NADP+  (cytosol)
   Genes: WP_013086230.1 or (ribH [WP_005722846_1] and E6A57_RS04730 [WP_005727565_1])

17. Pyrimidine phosphatase, EC 3.1.3.-
   5-Amino-6-(5'-phosphoribitylamino)uracil + H2O → 4-(1-D-Ribitylamino)-5-aminouracil + Phosphate  (cytosol)
   Genes: ribH [WP_005722846_1] and E6A57_RS04730 [WP_005727565_1]

18. GTP diphosphokinase, EC 2.7.6.5
   ATP + GTP → AMP + Guanosine 3'-diphosphate 5'-triphosphate + H+  (cytosol)
   Genes: yjbM [WP_005718615_1] or WP_013086269.1

19. Guanosine 3'-diphosphate 5'-triphosphate 3'-diphosphatase, EC 3.1.7.2
   Guanosine 3'-diphosphate 5'-triphosphate + H2O → GTP + Diphosphate  (cytosol)

20. Hydroxyethylthiazole kinase, EC 2.7.1.50
   4-Methyl-5-(2-hydroxyethyl)-thiazole + ATP → 4-Methyl-5-(2-phosphoethyl)-thiazole + ADP + H+  (cytosol)

21. Thiamine-phosphate diphosphorylase, EC 2.5.1.3
   2-Methyl-4-amino-5-hydroxymethylpyrimidine diphosphate + 4-Methyl-5-(2-phosphoethyl)-thiazole + H+ → Diphosphate + Thiamin monophosphate  (cytosol)
   Genes: WP_013087004.1

22. Thiamine-phosphate kinase, EC 2.7.4.16
   ATP + Thiamin monophosphate → ADP + Thiamine diphosphate  (cytosol)
   Genes: WP_013086120.1

23. Thiamin pyrophosphatase, EC 3.6.1.15
   H2O + Thiamine diphosphate → H+ + Phosphate + Thiamin monophosphate  (cytosol)
   Genes: E6A57_RS06005 [WP_005719714_1]

24. Hydroxymethylpyrimidine kinase (ATP), EC 2.7.1.49
   4-Amino-5-hydroxymethyl-2-methylpyrimidine + ATP → 4-Amino-2-methyl-5-phosphomethylpyrimidine + ADP + H+  (cytosol)
   Genes: WP_013087004.1

25. Phosphomethylpyrimidine kinase, EC 2.7.4.7
   4-Amino-2-methyl-5-phosphomethylpyrimidine + ATP → 2-Methyl-4-amino-5-hydroxymethylpyrimidine diphosphate + ADP  (cytosol)
   Genes: WP_013087004.1

26. 2-Methyl-4-amino-5-hydroxymethylpyrimidine diphosphatase
   2-Methyl-4-amino-5-hydroxymethylpyrimidine diphosphate + H2O → 4-Amino-2-methyl-5-phosphomethylpyrimidine + H+ + Phosphate  (cytosol)
   Genes: E6A57_RS06005 [WP_005719714_1]

27. Isopentenyl-diphosphate D-isomerase, EC 5.3.3.2
   Isopentenyl diphosphate ⇌ Dimethylallyl diphosphate  (cytosol)
   Genes: WP_013086411.1

28. Dimethylallyltranstransferase, EC 2.5.1.1
   Dimethylallyl diphosphate + Isopentenyl diphosphate → Geranyl diphosphate + Diphosphate  (cytosol)
   Genes: WP_013086538.1

29. Geranyltranstransferase, EC 2.5.1.10
   Geranyl diphosphate + Isopentenyl diphosphate → Farnesyl diphosphate + Diphosphate  (cytosol)
   Genes: WP_013086538.1

30. Octaprenyl pyrophosphate synthase, EC 2.5.1.90
   Farnesyl diphosphate + 5 Isopentenyl diphosphate → All-trans-Octaprenyl diphosphate + 5 Diphosphate  (cytosol)

31. 1,4-dihydroxy-2-naphthoate octaprenyltransferase
   1,4-Dihydroxy-2-naphthoate + All-trans-Octaprenyl diphosphate → 2-Demethylmenaquinone 8 + CO2 + H+ + Diphosphate  (cytosol)
   Genes: WP_013086780.1

32. NAD diphosphatase, EC 3.6.1.9
   H2O + NAD+ → AMP + 2 H+ + NMN  (cytosol)
   Genes: WP_013085959.1

33. Nicotinamide-nucleotide adenylyltransferase, EC 2.7.7.18
   ATP + H+ + NMN → NAD+ + Diphosphate  (cytosol)
   Genes: WP_013086668.1

34. NAD kinase, EC 2.7.1.23
   ATP + NAD+ → ADP + H+ + NADP+  (cytosol)
   Genes: E6A57_RS03355 [WP_005718616_1]

35. NAD nucleosidase, EC 3.5.1.-
   H2O + NAD+ → ADPribose + H+ + Nicotinamide  (cytosol)

36. Nicotinamidase, EC 3.5.1.19
   H2O + Nicotinamide → Nicotinate + Ammonium  (cytosol)
   Genes: WP_013086394.1

37. NADP phosphatase, EC 3.1.3.-
   H2O + NADP+ → NAD+ + Phosphate  (cytosol)

38. NAD synthase (nh3), EC 6.3.1.5
   ATP + Deamino-NAD+ + Ammonium → AMP + H+ + NAD+ + Diphosphate  (cytosol)
   Genes: WP_013085952.1

39. Naphthoate synthase, EC 4.1.3.36
   O-Succinylbenzoyl-CoA → CoA + 1,4-Dihydroxy-2-naphthoate  (cytosol)

40. Pantothenate kinase, EC 2.7.1.33
   ATP + (R)-Pantothenate → D-4'-Phosphopantothenate + ADP + H+  (cytosol)
   Genes: udk [WP_013085991_1] or WP_013086830.1

41. Phosphopantothenate-cysteine ligase, EC 6.3.2.5
   D-4'-Phosphopantothenate + CTP + L-Cysteine → N-((R)-4-Phosphopantothenoyl)-L-cysteine + CMP + H+ + Diphosphate  (cytosol)
   Genes: coaBC [WP_013086274_1]

42. Phosphopantothenoylcysteine decarboxylase, EC 4.1.1.36
   N-((R)-4-Phosphopantothenoyl)-L-cysteine + H+ → CO2 + Pantetheine 4'-phosphate  (cytosol)
   Genes: coaBC [WP_013086274_1]

43. Pantetheine-phosphate adenylyltransferase, EC 2.7.7.3
   ATP + H+ + Pantetheine 4'-phosphate → Dephospho-CoA + Diphosphate  (cytosol)
   Genes: WP_013086171.1 or citC [WP_013086263_1]

44. Dephospho-CoA kinase, EC 2.7.1.24
   ATP + Dephospho-CoA → ADP + CoA + H+  (cytosol)
   Genes: WP_013086689.1

45. Ribosylnicotinamide kinase, EC 2.7.1.22
   ATP + N Ribosylnicotinamide C11H15N2O5 → ADP + H+ + NMN  (cytosol)
   Genes: WP_013086731.1

46. Tyrosine lyase, EC 4.1.99.19
   S-Adenosyl-L-methionine + NADPH + L-Tyrosine → P-Cresol + 5'-Deoxyadenosine + Dehydroglycine + H+ + L-Methionine + NADP+  (cytosol)

47. 5'-deoxyadenosine nuclosidase
   5'-Deoxyadenosine + H2O → 5'-deoxyribose + Adenine  (cytosol)
   Genes: E6A57_RS04320 [WP_005721331_1]

48. Thiazole phosphate synthesis
   ATP + Dehydroglycine + 1-deoxy-D-xylulose 5-phosphate + H+ + IscS with bound sulfur + NADPH → 4-Methyl-5-(2-phosphoethyl)-thiazole + AMP + CO2 + 2 H2O + IscS sulfur acceptor protein + NADP+ + Diphosphate  (cytosol)

49. ISC Cysteine desulfuration
   L-Cysteine + IscS sulfur acceptor protein → L-Alanine + IscS with bound sulfur  (cytosol)
   Genes: E6A57_RS04325 [WP_005718858_1]

50. Alanine transaminase
   L-Alanine + Pyridoxal 5'-phosphate → Pyridoxamine 5'-phosphate + Pyruvate  (cytosol)
   Genes: WP_013085793.1

51. Hypothetical enyme, EC 3.1.3.74
   H2O + Pyridoxamine 5'-phosphate → Phosphate + Pyridoxamine  (cytosol)
   Genes: WP_013085888.1

52. 1-deoxy-D-xylulose 5-phosphate synthase, EC 2.2.1.7
   Glyceraldehyde 3-phosphate + H+ + Pyruvate → CO2 + 1-deoxy-D-xylulose 5-phosphate  (cytosol)
   Genes: WP_013085840.1

53. Pyridoxine 5'-phosphate synthase
   1-deoxy-D-xylulose 5-phosphate + NAD+ + O-Phospho-4-hydroxy-L-threonine → CO2 + H+ + 2 H2O + NADH + Pyridoxine 5'-phosphate + Phosphate  (cytosol)

54. Pyridoxine 5-phosphate phosphatase, EC 3.1.3.74
   H2O + Pyridoxine 5'-phosphate → Phosphate + Pyridoxine  (cytosol)
   Genes: WP_013085888.1 or WP_013086073.1 or WP_013087085.1

55. 4-Hydroxy-L-threonine kinase, EC 2.7.1
   4-Hydroxy-L-threonine + ATP → ADP + H+ + O-Phospho-4-hydroxy-L-threonine  (cytosol)

56. 4-Hydroxy-L-threonine synthase, EC 4.2.3.1
   H2O + O-Phospho-4-hydroxy-L-threonine → 4-Hydroxy-L-threonine + Phosphate  (cytosol)
   Genes: thrC [WP_013086457_1]

57. D-alanine transaminase
   D-Alanine + Pyridoxal 5'-phosphate → Pyridoxamine 5'-phosphate + Pyruvate  (cytosol)
   Genes: WP_013085793.1

58. Pyridoxal kinase, EC 2.7.1.35
   ATP + Pyridoxal → ADP + H+ + Pyridoxal 5'-phosphate  (cytosol)

59. Pyridoxal 5-phosphate phosphatase, EC 3.1.3.74
   H2O + Pyridoxal 5'-phosphate → Phosphate + Pyridoxal  (cytosol)
   Genes: WP_013085888.1 or WP_013086073.1 or WP_013087075.1 or WP_013087085.1

Subsystem: Cofactor and Prosthetic Group Biosynthesis